Organism: Escherichia coli O157:H7
Category: Metabolite Pathway / Metabolic

Description
Phospholipids are membrane components in E. coli. The major phospholipids of E. coli are phosphatidylethanolamine, phosphatidylglycerol, and cardiolipin. All phospholipids contain sn-glycerol-3-phosphate esterified with fatty acids at the sn-1 and sn-2 positions. The reaction starts from a glycerone phosphate (dihydroxyacetone phosphate) produced in glycolysis. The glycerone phosphate is transformed into an sn-glycerol 3-phosphate (glycerol 3 phosphate) by NADPH-driven glycerol-3-phosphate dehydrogenase. sn-Glycerol 3-phosphate is transformed to a 1-acyl-sn-glycerol 3-phosphate (lysophosphatidic acid). This can be achieved by an sn-glycerol-3-phosphate acyltransferase that interacts either with a long-chain acyl-CoA or with an acyl-[acp]. The 1-acyl-sn-glycerol 3-phosphate is transformed into a 1,2-diacyl-sn-glycerol 3-phosphate (phosphatidic acid) through a 1-acylglycerol-3-phosphate O-acyltransferase. This compound is then converted into a CPD-diacylglycerol through a CTP phosphatidate cytididyltransferase. CPD-diacylglycerol can be transformed either into an L-1-phosphatidylserine or an L-1-phosphatidylglycerol-phosphate through a phosphatidylserine synthase or a phosphatidylglycerophosphate synthase, respectively. The L-1-phosphatidylserine transforms into L-1-phosphatidylethanolamine through a phosphatidylserine decarboxylase. On the other hand, L-1-phosphatidylglycerol-phosphate gets transformed into an L-1-phosphatidyl-glycerol through a phosphatidylglycerophosphatase. These 2 products combine to produce a cardiolipin and an ethanolamine. The L-1 phosphatidyl-glycerol can also interact with cardiolipin synthase resulting in a glycerol and a cardiolipin.

References
PMID 8041620, PMID 9278503, PMID 16738553, PMID 10074094, PMID 6251087, PMID 6997313, PMID 1557036, PMID 2995358, PMID 2002065, PMID 9205837, PMID 3042771, PMID 7610040, PMID 3003065, PMID 8195097, PMID 9097040, PMID 2846511, PMID 8940025

Pathway: Cardiolipin Biosynthesis CL(18:1(9Z)/19:iso/18:1(9Z)/19:iso) (SMP0672654)